One subsystem of allComparisonData (diCenzo-GC/Tn-Core), a genome-scale metabolic model of an organism or community that the file does not name: 8 reactions and 7 genes.
The model file names no subsystems; reactions are grouped by the subsystem or pathway that their identifiers have in BiGG, VMH, KEGG or MetaCyc, so a group may be only a fragment of its pathway.

1. 2,3-Dihydroxy-3-methylbutanoate hydro-lyase, EC 4.2.1.9
   2,3-Dihydroxy-isovalerate -> H2O + 3-Methyl-2-oxobutanoate  (cytosol)
   Genes: smc04045
   Note: PROTEIN_ASSOCIATION:IlvD2;KEGG_RID:R04441;PROTEIN_CLASS:4.2.1.9;SUPPORT_LEVEL:Experimental;REFERENCES:de las Nieves Peltzer et al 2008; This study

2. 3-methyl-2-oxobutanoate hydroxymethyltransferase, EC 2.1.2.11
   H2O + 3-Methyl-2-oxobutanoate + 5-10-Methylenetetrahydrofolate <-> Tetrahydrofolate + 2-Dehydropantoate  (cytosol)
   Genes: smc01881
   Note: PROTEIN_ASSOCIATION:PanB;KEGG_RID:R01226;PROTEIN_CLASS:2.1.2.11;SUPPORT_LEVEL:Experimental;REFERENCES:This study

3. 2-ketopantoic acid reductase, EC 1.1.1.169
   NADP + Pantoate <-> NADPH + H+ + 2-Dehydropantoate  (cytosol)
   Genes: smc04346
   Note: PROTEIN_ASSOCIATION:IlvC;KEGG_RID:R02472;PROTEIN_CLASS:1.1.1.169;SUPPORT_LEVEL:Predicted;REFERENCES:;In some organisms, like C. glutamicum (Merkamm et al 2003), this reaction is only catalyzed by IlvC.  As there does not appear to be a PanE enzyme encoded by S. meliloti, we predicted IlvC has this activity in S. meliloti.  However, our data is unconsistent with this hypothesis (Figure S14), and therefore the gene encoding the enzyme catalyzing this reaction remains unknown.

4. Type I pantothenate kinase, EC 2.7.1.33
   ATP + PAN <-> ADP + 4-phosphopantothenate  (cytosol)
   Genes: smc02567
   Note: PROTEIN_ASSOCIATION:CoaA;KEGG_RID:R03018;PROTEIN_CLASS:2.7.1.33;SUPPORT_LEVEL:Experimental;REFERENCES:This study

5. phosphopantothenate-cysteine ligase, EC 6.3.2.5
   CTP + L-Cysteine + 4-phosphopantothenate -> PPi + CMP + (R)-4'-Phosphopantothenoyl-L-cysteine  (cytosol)
   Genes: smc01161
   Note: PROTEIN_ASSOCIATION:Dfp;KEGG_RID:R04231;PROTEIN_CLASS:6.3.2.5;SUPPORT_LEVEL:Experimental;REFERENCES:This study

6. Phosphopantothenoylcysteine decarboxylase, EC 4.1.1.36
   H+ + (R)-4'-Phosphopantothenoyl-L-cysteine -> CO2 + Phosphopantetheine  (cytosol)
   Genes: smc01161
   Note: PROTEIN_ASSOCIATION:Dfp;KEGG_RID:R03269;PROTEIN_CLASS:4.1.1.36;SUPPORT_LEVEL:Experimental;REFERENCES:This study

7. Pantetheine-phosphate adenylyltransferase, EC 2.7.7.3
   ATP + Phosphopantetheine <-> PPi + Dephospho-CoA  (cytosol)
   Genes: smc01209
   Note: PROTEIN_ASSOCIATION:CoaD;KEGG_RID:R03035;PROTEIN_CLASS:2.7.7.3;SUPPORT_LEVEL:Experimental;REFERENCES:This study

8. Dephospho-CoA kinase, EC 2.7.1.24
   ATP + Dephospho-CoA -> ADP + CoA  (cytosol)
   Genes: smc02790
   Note: PROTEIN_ASSOCIATION:CoaE;KEGG_RID:R00130;PROTEIN_CLASS:2.7.1.24;SUPPORT_LEVEL:Experimental;REFERENCES:This study

Genes: smc04045, smc01881, smc04346, smc02567, smc01161, smc01209, smc02790

Subsystem: Pantothenate and CoA biosynthesis